RA1 (SystemsBioinformatics/pub-data): Fluorobenzoate degradation
Organism: Pseudomonas putida KT2440
11 reactions and 7 genes.

- NADH + Oxygen + H+ + 2-Fluorobenzoate <-> NAD+ + 2-Fluorocyclohexadiene-cis,cis-1,2-diol-1-carboxylate in the system. 2-fluorobenzoate,NADH:oxygen oxidoreductase (1,2-hydroxylating) (EC 1.14.12.10), encoded by PP_3163 or PP_3161 or PP_3162.
- NADH + Oxygen + H+ + 2-Fluorobenzoate <-> NAD+ + 6-Fluorocyclohexadiene-cis,cis-1,2-diol-1-carboxylate in the system. 2-fluorobenzoate,NADH:oxygen oxidoreductase (1,2-hydroxylating) (EC 1.14.12.10), encoded by PP_3163 or PP_3161 or PP_3162.
- NADH + Oxygen + H+ + 3-Fluorobenzoate <-> NAD+ + 3-Fluorocyclohexadiene-cis,cis-1,2-diol-1-carboxylate in the system. 3-fluorobenzoate,NADH:oxygen oxidoreductase (1,2-hydroxylating) (EC 1.14.12.10), encoded by PP_3163 or PP_3161 or PP_3162.
- NAD+ + 3-Fluorocyclohexadiene-cis,cis-1,2-diol-1-carboxylate <-> NADH + CO2 + H+ + 3-Fluorocatechol in the system. 3-fluorocyclohexadiene-cis,cis-1,2-diol-1-carboxylate:NAD+oxidoreductase (decarboxylating) (EC 1.3.1.25), encoded by PP_3164.
- Oxygen + 3-Fluorocatechol <-> 2-Fluoro-cis,cis-muconate in the system. 3-fluorocatechol:oxygen 1,2-oxidoreductase (EC 1.13.11.1), encoded by PP_3713 or PP_3166.
- NADH + Oxygen + H+ + 3-Fluorobenzoate <-> NAD+ + 5-Fluorocyclohexadiene-cis,cis-1,2-diol-1-carboxylate in the system. 3-fluorobenzoate,NADH:oxygen oxidoreductase (1,2-hydroxylating) (EC 1.14.12.10), encoded by PP_3163 or PP_3161 or PP_3162.
- NAD+ + 5-Fluorocyclohexadiene-cis,cis-1,2-diol-1-carboxylate <-> NADH + CO2 + H+ + 4-Fluorocatechol in the system. 5-Fluorocyclohexadiene-cis,cis-1,2-diol-1-carboxylate:NAD+oxidoreductase (decarboxylating) (EC 1.3.1.25), encoded by PP_3164.
- NAD+ + 4-Fluorocyclohexadiene-cis,cis-1,2-diol-1-carboxylate <-> NADH + CO2 + H+ + 4-Fluorocatechol in the system. 4-fluorocyclohexadiene-cis,cis-1,2-diol-1-carboxylate:NAD+oxidoreductase (decarboxylating) (EC 1.3.1.25), encoded by PP_3164.
- Oxygen + 4-Fluorocatechol <-> 3-Fluoro-cis,cis-muconate in the system. 4-fluorocatechol:oxygen 1,2-oxidoreductase (EC 1.13.11.1), encoded by PP_3713 or PP_3166.
- 3-Fluoro-cis,cis-muconate <-> 4-Fluoromuconolactone in the system. 4-fluoromuconolactone lyase (decyclizing) (EC 5.5.1.1), encoded by PP_3715.
- NADH + Oxygen + H+ + 4-Fluorobenzoate <-> NAD+ + 4-Fluorocyclohexadiene-cis,cis-1,2-diol-1-carboxylate in the system. 4-fluorobenzoate,NADH:oxygen oxidoreductase (1,2-hydroxylating) (EC 1.14.12.10), encoded by PP_3163 or PP_3161 or PP_3162.